EMBL GEMs Catonella morbi ATCC 51271: Fatty acid activation
Organism: Catonella morbi ATCC 51271
4 reactions and 2 genes.
The model file names no subsystems; reactions are grouped by the subsystem or pathway that their identifiers have in BiGG, VMH, KEGG or MetaCyc, so a group may be only a fragment of its pathway.

- ATP + CoA + Hexadecanoate (n-C16:0) => AMP + Palmitoyl-CoA (n-C16:0CoA) + Diphosphate in the cytosol. Fatty acid  CoA ligase  hexadecanoate (EC 6.2.1.3), encoded by WP_023353508.1 or WP_035039762.1.
- ATP + CoA + Hexadecenoate (n-C16:1) => AMP + Hexadecenoyl-CoA (n-C16:1CoA) + Diphosphate in the cytosol. Fatty acid  CoA ligase  hexadecenoate, encoded by WP_023353508.1 or WP_035039762.1.
- ATP + CoA + Octadecanoate (n-C18:0) => AMP + Diphosphate + Stearoyl-CoA (n-C18:0CoA) in the cytosol. Fatty acid  CoA ligase  octadecanoate (EC 6.2.1.3), encoded by WP_023353508.1.
- ATP + CoA + Octadecenoate (n-C18:1) => AMP + Octadecenoyl-CoA (n-C18:1CoA) + Diphosphate in the cytosol. Fatty acid  CoA ligase  octadecenoate, encoded by WP_023353508.1 or WP_035039762.1.

Genes: WP_023353508.1, WP_035039762.1